One subsystem of AGORA2 Salmonella enterica subsp enterica serovar Newport str CVM 19567, a genome-scale metabolic model of Salmonella enterica subsp enterica serovar Newport str CVM 19567, version 2.01: 3 reactions and 5 genes.

1. Se-Adenosylselenohomocysteine Hydrolase, EC 3.3.1.1
   H2O + Se-Adenosylselenohomocysteine => Adenosine + Selenohomocysteine  (cytosol)
   Genes: WP_001007165.1
   MetaNetX MNXR4794

2. Selenophosphate Synthase, EC 2.7.9.3
   ATP + H2O + Selenide => AMP + phosphate + Selenophosphate  (cytosol)
   Genes: SEEN567_RS35800 or (WP_000434523.1 or WP_000205251.1)
   MetaNetX MNXR84186

3. selenocysteine synthase, EC 2.9.1.1
   Selenophosphate + L-Seryl-tRNA(Sec) => H+ + phosphate + L-Selenocysteinyl-tRNA(Sec)  (cytosol)
   Genes: WP_000933978.1

Subsystem: Selenoamino acid metabolism